Model Exported from COBRA Toolbox (emilpaulitz/PCM): MetaCyc:L-threonine biosynthesis
Organism: an organism or community that the file does not name
3 reactions and 3 genes.

- Adenosine 5-triphosphate + Homoserine + 0.216864 prot_G00435 → Adenosine 5-diphosphate + H+, proton + O-Phosphohomoserine in the chloroplast. H-Ser kinase (EC 2.7.1.39), encoded by ATBur_0_2G17160.
- H2O, water + O-Phosphohomoserine + 3.77722 prot_G00178 → Orthophosphate + L-Threonine in the chloroplast. O-phospho-L-homoserine phosphate-lyase (adding water;L-threonine-forming) (EC 4.2.3.1), encoded by ATBur_0_1G64990.
- H2O, water + O-Phosphohomoserine + 3.83048 prot_G01015 → Orthophosphate + L-Threonine in the chloroplast. O-phospho-L-homoserine phosphate-lyase (adding water;L-threonine-forming) (EC 4.2.3.1), encoded by ATBur_0_4G36990.

Genes: ATBur_0_2G17160, ATBur_0_1G64990, ATBur_0_4G36990